One subsystem of AGORA2 Staphylococcus aureus A8115, a genome-scale metabolic model of Staphylococcus aureus A8115, version 2.01: 10 reactions and 9 genes.

reaction | equation | compartment | EC | gene rule | PMID
5aizc decarboxylase | 5-amino-1-(5-phospho-D-ribosyl)imidazole-4-carboxylate + proton -> 5-amino-1-(5-phospho-D-ribosyl)imidazole + Carbon dioxide | cytosol | 4.1.1.21 | (SAJG_RS10020 and SAJG_RS10015) or SAJG_RS10020 or SAJG_RS10015 | -
adenosine hydrolase | Adenosine + Water -> Adenine + D-ribose | cytosol | 3.2.2.8 | SAJG_RS14375 | -
Purine-Nucleoside Phosphorylase (Deoxyadenosine) | 2-deoxyadenosine + hydrogenphosphate <-> 2-Deoxy-D-ribose 1-phosphate + Adenine | cytosol | 2.4.2.1 | SAJG_RS07330 or SAJG_RS12745 | -
Purine-Nucleoside Phosphorylase (Deoxyguanosine) | Deoxyguanosine + hydrogenphosphate <-> 2-Deoxy-D-ribose 1-phosphate + Guanine | cytosol | 2.4.2.1, 2.4.2.4 | SAJG_RS12745 or SAJG_RS07330 | -
Purine-Nucleoside Phosphorylase (Deoxyinosine) | Deoxyinosine + hydrogenphosphate <-> 2-Deoxy-D-ribose 1-phosphate + Hypoxanthine | cytosol | 2.4.2.1, 2.4.2.4 | SAJG_RS07330 or SAJG_RS12745 | -
Purine-Nucleoside Phosphorylase (Inosine) | Inosine + hydrogenphosphate <-> Hypoxanthine + alpha-D-Ribose 1-phosphate | cytosol | 2.4.2.1, 2.4.2.15 | SAJG_RS12745 or SAJG_RS07330 | -
Purine-Nucleoside Phosphorylase (Guanosine) | Guanosine + hydrogenphosphate <-> Guanine + alpha-D-Ribose 1-phosphate | cytosol | 2.4.2.1, 2.4.2.15 | SAJG_RS12745 or SAJG_RS07330 | -
5-Nucleotidase (IMP) | Water + IMP -> Inosine + hydrogenphosphate | cytosol | 3.1.3.5, 3.1.3.99 | SAJG_RS13010 | -
xanthine phosphoribosyltransferase | 5-Phospho-alpha-D-ribose 1-diphosphate + Xanthine -> Diphosphate + Xanthosine 5-phosphate | cytosol | 2.4.2.22, 2.4.2.8 | 553573.3.2188.peg | -
Xanthine phosphoribosyltransferase, reversible | Diphosphate + Xanthosine 5-phosphate <-> 5-Phospho-alpha-D-ribose 1-diphosphate + Xanthine | cytosol | 2.4.2.22, 2.4.2.8 | SAJG_RS0104370 or SAJG_RS15075 | -

Genes: SAJG_RS10020, SAJG_RS10015, SAJG_RS14375, SAJG_RS13010, SAJG_RS07330, SAJG_RS12745, 553573.3.2188.peg, SAJG_RS0104370, SAJG_RS15075

Subsystem: Purine catabolism